AGORA2 Salmonella enterica subsp enterica serovar Montevideo str LQC 10: Taurine and hypotaurine metabolism
Organism: Salmonella enterica subsp enterica serovar Montevideo str LQC 10
3 reactions and 7 genes.

reaction | equation | compartment | EC | gene rule | PMID
LCYSTCBOXL: 3-Sulfoalanine Carboxy-Lyase | L-cysteate(1-) + H+ => CO2 + Taurine | cytosol | 4.1.1.15, 4.1.1.29 | WP_000978689.1 or WP_001278580.1 | -
TAUAT: L-arginine:taurine amidinotransferase | L-arginine + Taurine <=> Ornithine + Taurocyamine | cytosol | - | SEEM010_RS36645 or SEEM010_RS26695 or WP_000130179.1 or SEEM010_RS41825 | -
r0381: Hypotaurine:NAD+ Oxidoreductase | H2O + Hypotaurine + NAD+ <=> H+ + NADH + Taurine | cytosol | - | WP_000160775.1 | -